One subsystem of workspaceFinalTests12thSep (franciscozorrilla/Chalmers-iGEM2018), a genome-scale metabolic model of an organism or community that the file does not name: 59 reactions.

1. HMR_7335, EC 2.4.99.6
   CMP-N-acetylneuraminate + l2fn2m2masn -> CMP + keratan sulfate I biosynthesis, precursor 1  (system)

2. HMR_7336
   keratan sulfate I biosynthesis, precursor 1 + UDP-N-acetylglucosamine -> keratan sulfate I biosynthesis, precursor 2 + UDP  (system)

3. HMR_7337
   keratan sulfate I biosynthesis, precursor 2 + UDP-galactose -> keratan sulfate I biosynthesis, precursor 3 + UDP  (system)

4. HMR_7338
   keratan sulfate I biosynthesis, precursor 3 + UDP-N-acetylglucosamine -> keratan sulfate I biosynthesis, precursor 4 + UDP  (system)

5. HMR_7339, EC 2.8.2.-
   keratan sulfate I biosynthesis, precursor 4 + PAPS -> keratan sulfate I biosynthesis, precursor 5 + PAP  (system)

6. HMR_7340
   keratan sulfate I biosynthesis, precursor 5 + UDP-galactose -> keratan sulfate I biosynthesis, precursor 6 + UDP  (system)

7. HMR_7341
   keratan sulfate I biosynthesis, precursor 6 + UDP-N-acetylglucosamine -> keratan sulfate I biosynthesis, precursor 7 + UDP  (system)

8. HMR_7342, EC 2.8.2.-
   keratan sulfate I biosynthesis, precursor 7 + PAPS -> keratan sulfate I biosynthesis, precursor 8 + PAP  (system)

9. HMR_7343
   keratan sulfate I biosynthesis, precursor 8 + UDP-galactose -> keratan sulfate I biosynthesis, precursor 9 + UDP  (system)

10. HMR_7344
   keratan sulfate I biosynthesis, precursor 9 + UDP-N-acetylglucosamine -> keratan sulfate I biosynthesis, precursor 10 + UDP  (system)

11. HMR_7345, EC 2.8.2.-
   keratan sulfate I biosynthesis, precursor 10 + PAPS -> keratan sulfate I biosynthesis, precursor 11 + PAP  (system)

12. HMR_7346
   keratan sulfate I biosynthesis, precursor 11 + UDP-galactose -> keratan sulfate I biosynthesis, precursor 12 + UDP  (system)

13. HMR_7347
   keratan sulfate I biosynthesis, precursor 12 + UDP-N-acetylglucosamine -> keratan sulfate I biosynthesis, precursor 13 + UDP  (system)

14. HMR_7348, EC 2.8.2.-
   keratan sulfate I biosynthesis, precursor 13 + PAPS -> keratan sulfate I biosynthesis, precursor 14 + PAP  (system)

15. HMR_7349
   keratan sulfate I biosynthesis, precursor 14 + UDP-galactose -> keratan sulfate I biosynthesis, precursor 15 + UDP  (system)

16. HMR_7350
   keratan sulfate I biosynthesis, precursor 15 + UDP-N-acetylglucosamine -> keratan sulfate I biosynthesis, precursor 16 + UDP  (system)

17. HMR_7351, EC 2.8.2.-
   keratan sulfate I biosynthesis, precursor 16 + PAPS -> keratan sulfate I biosynthesis, precursor 17 + PAP  (system)

18. HMR_7352
   keratan sulfate I biosynthesis, precursor 17 + UDP-galactose -> keratan sulfate I biosynthesis, precursor 18 + UDP  (system)

19. HMR_7353
   keratan sulfate I biosynthesis, precursor 18 + UDP-N-acetylglucosamine -> keratan sulfate I biosynthesis, precursor 19 + UDP  (system)

20. HMR_7354, EC 2.8.2.-
   keratan sulfate I biosynthesis, precursor 19 + PAPS -> keratan sulfate I biosynthesis, precursor 20 + PAP  (system)

21. HMR_7355
   keratan sulfate I biosynthesis, precursor 20 + UDP-galactose -> keratan sulfate I biosynthesis, precursor 21 + UDP  (system)

22. HMR_7356
   keratan sulfate I biosynthesis, precursor 21 + UDP-N-acetylglucosamine -> keratan sulfate I biosynthesis, precursor 22 + UDP  (system)

23. HMR_7357, EC 2.8.2.-
   keratan sulfate I biosynthesis, precursor 22 + PAPS -> keratan sulfate I biosynthesis, precursor 23 + PAP  (system)

24. HMR_7358
   keratan sulfate I biosynthesis, precursor 23 + UDP-galactose -> keratan sulfate I biosynthesis, precursor 24 + UDP  (system)

25. HMR_7359
   keratan sulfate I biosynthesis, precursor 24 + UDP-N-acetylglucosamine -> keratan sulfate I biosynthesis, precursor 25 + UDP  (system)

26. HMR_7360, EC 2.8.2.-
   keratan sulfate I biosynthesis, precursor 25 + PAPS -> keratan sulfate I biosynthesis, precursor 26 + PAP  (system)

27. HMR_7361
   keratan sulfate I biosynthesis, precursor 26 + UDP-galactose -> keratan sulfate I biosynthesis, precursor 27 + UDP  (system)

28. HMR_7362
   keratan sulfate I biosynthesis, precursor 27 + UDP-N-acetylglucosamine -> keratan sulfate I biosynthesis, precursor 28 + UDP  (system)

29. HMR_7363, EC 2.8.2.-
   keratan sulfate I biosynthesis, precursor 28 + PAPS -> keratan sulfate I biosynthesis, precursor 29 + PAP  (system)

30. HMR_7364
   keratan sulfate I biosynthesis, precursor 29 + UDP-galactose -> keratan sulfate I biosynthesis, precursor 30 + UDP  (system)

31. HMR_7365
   keratan sulfate I biosynthesis, precursor 30 + UDP-N-acetylglucosamine -> keratan sulfate I biosynthesis, precursor 31 + UDP  (system)

32. HMR_7366, EC 2.8.2.-
   keratan sulfate I biosynthesis, precursor 31 + PAPS -> keratan sulfate I biosynthesis, precursor 32 + PAP  (system)

33. HMR_7367
   keratan sulfate I biosynthesis, precursor 32 + UDP-galactose -> keratan sulfate I biosynthesis, precursor 33 + UDP  (system)

34. HMR_7368
   keratan sulfate I biosynthesis, precursor 33 + UDP-N-acetylglucosamine -> keratan sulfate I biosynthesis, precursor 34 + UDP  (system)

35. HMR_7369, EC 2.8.2.-
   keratan sulfate I biosynthesis, precursor 34 + PAPS -> keratan sulfate I biosynthesis, precursor 35 + PAP  (system)

36. HMR_7370
   keratan sulfate I biosynthesis, precursor 35 + UDP-galactose -> keratan sulfate I biosynthesis, precursor 36 + UDP  (system)

37. HMR_7371, EC 2.8.2.17, 2.8.2.21
   keratan sulfate I biosynthesis, precursor 36 + PAPS -> keratan sulfate I + PAP  (system)

38. HMR_7442, EC 2.4.99.4
   CMP-N-acetylneuraminate + core 2 -> CMP + keratan sulfate II biosynthesis, precursor 1  (system)

39. HMR_7443
   keratan sulfate II biosynthesis, precursor 1 + UDP-galactose -> keratan sulfate II biosynthesis, precursor 2 + UDP  (system)

40. HMR_7444
   keratan sulfate II biosynthesis, precursor 2 + UDP-N-acetylglucosamine -> keratan sulfate II biosynthesis, precursor 3 + UDP  (system)

41. HMR_7445
   keratan sulfate II biosynthesis, precursor 3 + UDP-galactose -> keratan sulfate II biosynthesis, precursor 4 + UDP  (system)

42. HMR_7446
   keratan sulfate II biosynthesis, precursor 4 + UDP-N-acetylglucosamine -> keratan sulfate II biosynthesis, precursor 5 + UDP  (system)

43. HMR_7447, EC 2.8.2.-
   keratan sulfate II biosynthesis, precursor 5 + PAPS -> keratan sulfate II biosynthesis, precursor 6 + PAP  (system)

44. HMR_7448
   keratan sulfate II biosynthesis, precursor 6 + UDP-galactose -> keratan sulfate II biosynthesis, precursor 7 + UDP  (system)

45. HMR_7449
   keratan sulfate II biosynthesis, precursor 7 + UDP-N-acetylglucosamine -> keratan sulfate II biosynthesis, precursor 8 + UDP  (system)

46. HMR_7450, EC 2.8.2.-
   keratan sulfate II biosynthesis, precursor 8 + PAPS -> keratan sulfate II biosynthesis, precursor 9 + PAP  (system)

47. HMR_7451
   keratan sulfate II biosynthesis, precursor 9 + UDP-galactose -> keratan sulfate II biosynthesis, precursor 10 + UDP  (system)

48. HMR_7452, EC 2.8.2.17, 2.8.2.21
   keratan sulfate II biosynthesis, precursor 10 + PAPS -> keratan sulfate II (core 2-linked) + PAP  (system)

49. HMR_7471
   core 4 + 2 UDP-galactose -> keratan sulfate II (core 4-linked), biosynthesis, precursor 1 + 2 UDP  (system)

50. HMR_7472, EC 2.4.99.4
   CMP-N-acetylneuraminate + keratan sulfate II (core 4-linked), biosynthesis, precursor 1 -> CMP + keratan sulfate II (core 4-linked), biosynthesis, precursor 2  (system)

51. HMR_7473
   keratan sulfate II (core 4-linked), biosynthesis, precursor 2 + UDP-N-acetylglucosamine -> keratan sulfate II (core 4-linked), biosynthesis, precursor 3 + UDP  (system)

52. HMR_7474
   keratan sulfate II (core 4-linked), biosynthesis, precursor 3 + UDP-galactose -> keratan sulfate II (core 4-linked), biosynthesis, precursor 4 + UDP  (system)

53. HMR_7475
   keratan sulfate II (core 4-linked), biosynthesis, precursor 4 + UDP-N-acetylglucosamine -> keratan sulfate II (core 4-linked), biosynthesis, precursor 5 + UDP  (system)

54. HMR_7476, EC 2.8.2.-
   keratan sulfate II (core 4-linked), biosynthesis, precursor 5 + PAPS -> keratan sulfate II (core 4-linked), biosynthesis, precursor 6 + PAP  (system)

55. HMR_7477
   keratan sulfate II (core 4-linked), biosynthesis, precursor 6 + UDP-galactose -> keratan sulfate II (core 4-linked), biosynthesis, precursor 7 + UDP  (system)

56. HMR_7478
   keratan sulfate II (core 4-linked), biosynthesis, precursor 7 + UDP-N-acetylglucosamine -> keratan sulfate II (core 4-linked), biosynthesis, precursor 8 + UDP  (system)

57. HMR_7479, EC 2.8.2.-
   keratan sulfate II (core 4-linked), biosynthesis, precursor 8 + PAPS -> keratan sulfate II (core 4-linked), biosynthesis, precursor 9 + PAP  (system)

58. HMR_7480
   keratan sulfate II (core 4-linked), biosynthesis, precursor 9 + UDP-galactose -> keratan sulfate II (core 4-linked), biosynthesis, precursor 10 + UDP  (system)

59. HMR_7481, EC 2.8.2.17, 2.8.2.21
   keratan sulfate II (core 4-linked), biosynthesis, precursor 10 + PAPS -> keratan sulfate II (core 4-linked) + PAP  (system)

Subsystem: Keratan sulfate biosynthesis